bja00270 bja00300 in an organism or community that the file does not name
Subsystem of temp_beforeGIMME (diCenzo-Lab/011_2023_Soybean_FBA), a genome-scale metabolic model of an organism or community that the file does not name. It holds 3 reactions and 4 genes.
The model file names no subsystems; reactions are grouped by the subsystem or pathway that their identifiers have in BiGG, VMH, KEGG or MetaCyc, so a group may be only a fragment of its pathway.

1. Bacteroid_ASPKi
   Bacteroid_asp__L + Bacteroid_atp => Bacteroid_4pasp + Bacteroid_adp  (cytosol)
   Genes: Bacteroid_blr0216

2. Bacteroid_ASADi
   Bacteroid_aspsa + Bacteroid_nadp + Bacteroid_pi <=> Bacteroid_4pasp + Bacteroid_h + Bacteroid_nadph  (cytosol)
   Genes: Bacteroid_bll0501 or Bacteroid_blr4687

3. Bacteroid_HSDy
   Bacteroid_hom__L + Bacteroid_nadp <=> Bacteroid_aspsa + Bacteroid_h + Bacteroid_nadph  (cytosol)
   Genes: Bacteroid_blr4362